A KEGG organism pathway
Organism: Mangrovibacillus cuniculi (Prokaryotes > Bacteria > Bacilli > Mangrovibacillus) (part 5 of 5)
Projected from a reference pathway through KEGG orthologs, so not all of it need apply to this organism.

## Further reactions
Nicotinate D-ribonucleoside <=> Nicotinate. Nicotinate D-ribonucleoside + Orthophosphate <=> Nicotinate + alpha-D-Ribose 1-phosphate + H+ (R02295, EC 2.4.2.1). Catalysed by purine-nucleoside phosphorylase: G8O30_07185; purine-nucleoside phosphorylase: deoD.
NAD+ <=> NADP+. ATP + NAD+ <=> ADP + NADP+ (R00104, EC 2.7.1.23). Catalysed by NAD+ kinase: G8O30_03495, G8O30_09745.
dGDP <=> dGTP. dGTP + Pyruvate <=> dGDP + Phosphoenolpyruvate (R01858, EC 2.7.1.40). Catalysed by pyruvate kinase: pyk.
dGDP <=> dGMP. ATP + dGMP <=> ADP + dGDP (R02090, EC 2.7.4.8). Catalysed by guanylate kinase: gmk.
dCDP <=> dCMP. ATP + dCMP <=> ADP + dCDP (R01665, EC 2.7.4.25). Catalysed by CMP/dCMP kinase: G8O30_06940.
4-Methyl-2-oxopentanoate <=> L-Leucine. L-Leucine + H2O + NAD+ <=> 4-Methyl-2-oxopentanoate + Ammonia + NADH + H+ (R01088, EC 1.4.1.9). Catalysed by leucine dehydrogenase: G8O30_07450.
Links Enzyme N6-(lipoyl)lysine + 4-Methyl-2-oxopentanoate and [Dihydrolipoyllysine-residue (2-methylpropanoyl)transferase] S-(3-methylbutanoyl)dihydrolipoyllysine. 4-Methyl-2-oxopentanoate + Enzyme N6-(lipoyl)lysine <=> [Dihydrolipoyllysine-residue (2-methylpropanoyl)transferase] S-(3-methylbutanoyl)dihydrolipoyllysine + CO2 (R01702, EC 1.2.4.4). Catalysed by 2-oxoisovalerate dehydrogenase E1 component subunit alpha: G8O30_07435; 2-oxoisovalerate dehydrogenase E1 component subunit beta: G8O30_07430.
L-Alanine <=> Pyruvate. L-Alanine + NAD+ + H2O <=> Pyruvate + Ammonia + NADH + H+ (R00396, EC 1.4.1.1). Catalysed by alanine dehydrogenase: ald (G8O30_09685).
L-Alanine <=> D-Alanine (R00401, EC 5.1.1.1). Catalysed by alanine racemase: alr (G8O30_15230).
N(omega)-Hydroxyarginine <=> Nitric oxide. 2 N(omega)-Hydroxyarginine + Reduced flavodoxin + 2 Oxygen <=> 2 L-Citrulline + 2 Nitric oxide + Oxidized flavodoxin + 2 H2O (R11713, EC 1.14.14.47). Catalysed by nitric-oxide synthase, bacterial: G8O30_01540.
D-Arginine <=> 5-Guanidino-2-oxopentanoate. D-Arginine + 2-Oxo acid <=> 5-Guanidino-2-oxopentanoate + D-Amino acid (R02924, EC 2.6.1.21). Catalysed by D-alanine transaminase: dat.
L-Arginine <=> N(omega)-Hydroxyarginine. 2 L-Arginine + 2 Reduced flavodoxin + 2 Oxygen <=> 2 N(omega)-Hydroxyarginine + 2 Oxidized flavodoxin + 2 H2O (R11712, EC 1.14.14.47). Catalysed by nitric-oxide synthase, bacterial: G8O30_01540.
L-Citrulline <=> L-Arginine. 2 L-Arginine + 3 Reduced flavodoxin + 4 Oxygen <=> 2 L-Citrulline + 2 Nitric oxide + 3 Oxidized flavodoxin + 4 H2O (R11711, EC 1.14.14.47). Catalysed by nitric-oxide synthase, bacterial: G8O30_01540.
Indole <=> L-Tryptophan. L-Serine + Indole <=> L-Tryptophan + H2O (R00674, EC 4.2.1.20). Catalysed by tryptophan synthase alpha chain: G8O30_06125; tryptophan synthase beta chain: trpB.
Pyridoxamine phosphate <=> Pyridoxamine. ATP + Pyridoxamine <=> ADP + Pyridoxamine phosphate (R02493, EC 2.7.1.35). Catalysed by pyridoxine kinase: pdxK.
D-Gluconic acid <=> 6-Phospho-D-gluconate. ATP + D-Gluconic acid <=> ADP + 6-Phospho-D-gluconate (R01737, EC 2.7.1.12). Catalysed by gluconokinase: gntK (G8O30_09325).
O-Phospho-L-serine <=> L-Cysteine. O-Phospho-L-serine + Hydrogen sulfide <=> L-Cysteine + Orthophosphate (R07274, EC 2.5.1.47). Catalysed by cysteine synthase: cysK.
Thiamine <=> 5-(2-Hydroxyethyl)-4-methylthiazole + 4-Amino-5-hydroxymethyl-2-methylpyrimidine. Thiamine + H2O <=> 4-Amino-5-hydroxymethyl-2-methylpyrimidine + 5-(2-Hydroxyethyl)-4-methylthiazole + H+ (R02133, EC 3.5.99.2). Catalysed by thiaminase (transcriptional activator TenA): tenA (G8O30_01115).
4-Amino-5-aminomethyl-2-methylpyrimidine <=> 4-Amino-5-hydroxymethyl-2-methylpyrimidine. 4-Amino-5-aminomethyl-2-methylpyrimidine + H2O <=> 4-Amino-5-hydroxymethyl-2-methylpyrimidine + Ammonia (R09993, EC 3.5.99.2). Catalysed by thiaminase (transcriptional activator TenA): tenA.
Thymine <=> Thymidine. Thymidine + Orthophosphate <=> Thymine + 2-Deoxy-D-ribose 1-phosphate (R01570, EC 2.4.2.2). Catalysed by pyrimidine-nucleoside phosphorylase: G8O30_07180.
Thymidine <=> dTMP. ATP + Thymidine <=> ADP + dTMP (R01567, EC 2.7.1.21). Catalysed by thymidine kinase: G8O30_12540.
dTTP <=> dTMP. dTTP + H2O <=> dTMP + Diphosphate (R11323, EC 3.6.1.-). Catalysed by nucleoside triphosphate pyrophosphatase: G8O30_08775.
3-Hydroxypimeloyl-CoA <=> 3-Oxopimeloyl-CoA. 3-Hydroxypimeloyl-CoA + NAD+ <=> 3-Oxopimeloyl-CoA + NADH + H+ (R05305, EC 1.1.1.35). Catalysed by 3-hydroxyacyl-CoA dehydrogenase: G8O30_10865.
3-Oxopimeloyl-CoA <=> Glutaryl-CoA. 3-Oxopimeloyl-CoA + CoA <=> Glutaryl-CoA + Acetyl-CoA (R05586, EC 2.3.1.16). Catalysed by acetyl-CoA acyltransferase: G8O30_10860.
Biotin <=> Biotinyl-5'-AMP. ATP + Biotin <=> Diphosphate + Biotinyl-5'-AMP (R01074, EC 6.3.4.15). Catalysed by BirA family transcriptional regulator, biotin operon repressor / biotin---[acetyl-CoA-carboxylase] ligase: G8O30_06730.
Biotinyl-5'-AMP <=> Holo-[carboxylase]. Biotinyl-5'-AMP + Apo-[carboxylase] <=> AMP + Holo-[carboxylase] (R05145, EC 6.3.4.15). Catalysed by BirA family transcriptional regulator, biotin operon repressor / biotin---[acetyl-CoA-carboxylase] ligase: G8O30_06730.
Allantoate <=> (S)-Ureidoglycine. Allantoate + H2O <=> (S)-Ureidoglycine + Ammonia + CO2 (R02423, EC 3.5.3.9). Catalysed by allantoate deiminase: G8O30_11745.
Starch <=> Dextrin. Starch <=> Dextrin + Maltose (R02112, EC 3.2.1.1, 3.2.1.133). Catalysed by alpha-amylase: amyS (G8O30_01175); cyclomaltodextrinase / maltogenic alpha-amylase / neopullulanase: G8O30_03250, G8O30_11560.
Cyclomaltodextrin <=> Maltodextrin. Cyclomaltodextrin + H2O <=> Maltodextrin (R03122, EC 3.2.1.54). Catalysed by cyclomaltodextrinase / maltogenic alpha-amylase / neopullulanase: G8O30_03250, G8O30_11560.
Maltodextrin <=> Maltose. Maltodextrin + H2O <=> Maltose (R11262, EC 3.2.1.1, 3.2.1.133). Catalysed by alpha-amylase: amyS; cyclomaltodextrinase / maltogenic alpha-amylase / neopullulanase: G8O30_03250, G8O30_11560.
Maltose <=> D-Glucose. Maltose + H2O <=> 2 D-Glucose (R00028, EC 3.2.1.20). Catalysed by alpha-glucosidase: G8O30_01200, G8O30_12915.
Tetrahydrobiopterin <=> 7,8-Dihydrobiopterin. Tetrahydrobiopterin + NADP+ <=> 7,8-Dihydrobiopterin + NADPH + H+ (R11765, EC 1.5.1.3). Catalysed by dihydrofolate reductase: G8O30_06430.
Naringenin <=> Naringenin 7-O-beta-D-glucoside. Naringenin 7-O-beta-D-glucoside + H2O <=> Naringenin + beta-D-Glucose (R13081, EC 3.2.1.21). Catalysed by beta-glucosidase: G8O30_01150.
(S)-4-Hydroxymandelonitrile <=> Dhurrin. Dhurrin + H2O <=> (S)-4-Hydroxymandelonitrile + beta-D-Glucose (R10035, EC 3.2.1.21). Catalysed by beta-glucosidase: G8O30_01150.
N-Acylsphingosine <=> Glucosylceramide. Glucosylceramide + H2O <=> D-Glucose + N-Acylsphingosine (R01498, EC 3.2.1.45). Catalysed by glucosylceramidase: G8O30_00265.
5-Oxoproline <=> L-Glutamate. ATP + 5-Oxoproline + 2 H2O <=> ADP + Orthophosphate + L-Glutamate (R00251, EC 3.5.2.9). Catalysed by 5-oxoprolinase (ATP-hydrolysing) subunit A: G8O30_12270; 5-oxoprolinase (ATP-hydrolysing) subunit C: G8O30_12265.
Propanoate <=> Propanoyl-CoA. ATP + Propanoate + CoA <=> AMP + Diphosphate + Propanoyl-CoA (R00925, EC 6.2.1.1). Catalysed by acetyl-CoA synthetase: G8O30_09760, acsA, G8O30_11250.
Propanoate <=> Propanoyl phosphate. ATP + Propanoate <=> ADP + Propanoyl phosphate (R01353, EC 2.7.2.1). Catalysed by acetate kinase: G8O30_09710.
D-Tagatose 6-phosphate <=> D-Tagatose 1,6-bisphosphate. D-Tagatose 6-phosphate + ATP <=> D-Tagatose 1,6-bisphosphate + ADP (R03236, EC 2.7.1.11). Catalysed by 6-phosphofructokinase 1: pfkA.
D-Tagatose 6-phosphate <=> D-Tagatose 1,6-bisphosphate. CTP + D-Tagatose 6-phosphate <=> CDP + D-Tagatose 1,6-bisphosphate (R03237, EC 2.7.1.11). Catalysed by 6-phosphofructokinase 1: pfkA.
D-Tagatose 6-phosphate <=> D-Tagatose 1,6-bisphosphate. UTP + D-Tagatose 6-phosphate <=> UDP + D-Tagatose 1,6-bisphosphate (R03238, EC 2.7.1.11). Catalysed by 6-phosphofructokinase 1: pfkA.
D-Tagatose 6-phosphate <=> D-Tagatose 1,6-bisphosphate. ITP + D-Tagatose 6-phosphate <=> IDP + D-Tagatose 1,6-bisphosphate (R03239, EC 2.7.1.11). Catalysed by 6-phosphofructokinase 1: pfkA.
myo-Inositol 4-phosphate <=> myo-Inositol. myo-Inositol 4-phosphate + H2O <=> myo-Inositol + Orthophosphate (R01186, EC 3.1.3.25). Catalysed by myo-inositol-1(or 4)-monophosphatase: G8O30_04130.
Putrescine <=> N-Acetylputrescine. Acetyl-CoA + Putrescine <=> CoA + N-Acetylputrescine (R01154, EC 2.3.1.57). Catalysed by diamine N-acetyltransferase: G8O30_00545.
5-Hydroxy-N-formylkynurenine <=> 5-Hydroxykynurenine. 5-Hydroxy-N-formylkynurenine + H2O <=> 5-Hydroxykynurenine + Formate (R04911, EC 3.5.1.9). Catalysed by arylformamidase: kynB, G8O30_07325.
L-Glutamate 5-semialdehyde <=> L-Glutamate. L-Glutamate 5-semialdehyde + NAD+ + H2O <=> L-Glutamate + NADH + H+ (R00245, EC 1.2.1.88). Catalysed by 1-pyrroline-5-carboxylate dehydrogenase: pruA.
3'-Phosphoadenylyl sulfate <=> Adenylyl sulfate. 3'-Phosphoadenylyl sulfate + H2O <=> Adenylyl sulfate + Orthophosphate (R00508, EC 3.1.3.7). Catalysed by bifunctional oligoribonuclease and PAP phosphatase NrnA: G8O30_09650.
Raffinose <=> Sucrose. Raffinose + H2O <=> D-Galactose + Sucrose (R01103, EC 3.2.1.22). Catalysed by alpha-galactosidase: G8O30_00395.
Raffinose <=> Melibiose. Raffinose + H2O <=> Melibiose + D-Fructose (R02410, EC 3.2.1.26). Catalysed by beta-fructofuranosidase: G8O30_11350, G8O30_12825.
Melibiose <=> D-Glucose. Melibiose + H2O <=> D-Galactose + D-Glucose (R01101, EC 3.2.1.22). Catalysed by alpha-galactosidase: G8O30_00395.
Stachyose <=> D-Gal alpha 1->6D-Gal alpha 1->6D-Glucose. Stachyose + H2O <=> D-Gal alpha 1->6D-Gal alpha 1->6D-Glucose + D-Fructose (R03635, EC 3.2.1.26). Catalysed by beta-fructofuranosidase: G8O30_11350, G8O30_12825.
D-Gal alpha 1->6D-Gal alpha 1->6D-Glucose <=> D-Galactose. D-Gal alpha 1->6D-Gal alpha 1->6D-Glucose + H2O <=> D-Galactose + Melibiose (R05549, EC 3.2.1.22). Catalysed by alpha-galactosidase: G8O30_00395.
Raffinose <=> Stachyose. Stachyose + H2O <=> Raffinose + D-Galactose (R03634, EC 3.2.1.22). Catalysed by alpha-galactosidase: G8O30_00395.
sn-Glycerol 3-phosphate <=> Glycerone phosphate. sn-Glycerol 3-phosphate + NAD+ <=> Glycerone phosphate + NADH + H+ (R00842, EC 1.1.1.94). Catalysed by glycerol-3-phosphate dehydrogenase (NAD(P)+): G8O30_06900.
sn-Glycerol 3-phosphate <=> Glycerone phosphate. sn-Glycerol 3-phosphate + NADP+ <=> Glycerone phosphate + NADPH + H+ (R00844, EC 1.1.1.94). Catalysed by glycerol-3-phosphate dehydrogenase (NAD(P)+): G8O30_06900.
sn-Glycerol 3-phosphate <=> Glycerol. ATP + Glycerol <=> ADP + sn-Glycerol 3-phosphate (R00847, EC 2.7.1.30). Catalysed by glycerol kinase: glpK (G8O30_13160).
sn-Glycerol 3-phosphate <=> Glycerone phosphate. sn-Glycerol 3-phosphate + FAD <=> Glycerone phosphate + FADH2 (R00848, EC 1.1.5.3). Catalysed by glycerol-3-phosphate dehydrogenase: G8O30_13155.
sn-Glycerol 3-phosphate <=> 1-Acyl-sn-glycerol 3-phosphate. Acyl phosphate + sn-Glycerol 3-phosphate <=> 1-Acyl-sn-glycerol 3-phosphate + Orthophosphate (R12241, EC 2.3.1.275). Catalysed by acyl phosphate:glycerol-3-phosphate acyltransferase: plsY (G8O30_05605).
1,2-Diacyl-sn-glycerol <=> Phosphatidate. ATP + 1,2-Diacyl-sn-glycerol <=> ADP + Phosphatidate (R02240, EC 2.7.1.107). Catalysed by diacylglycerol kinase (ATP): G8O30_00205.
1,2-Diacyl-sn-glycerol <=> 3-D-Glucosyl-1,2-diacylglycerol. UDP-glucose + 1,2-Diacyl-sn-glycerol <=> UDP + 3-D-Glucosyl-1,2-diacylglycerol (R02689, EC 2.4.1.315). Catalysed by processive 1,2-diacylglycerol beta-glucosyltransferase: G8O30_06485, G8O30_13065.
3-D-Glucosyl-1,2-diacylglycerol <=> Diglucosyldiacylglycerol. 3-D-Glucosyl-1,2-diacylglycerol + UDP-glucose <=> Diglucosyldiacylglycerol + UDP (R04377, EC 2.4.1.315). Catalysed by processive 1,2-diacylglycerol beta-glucosyltransferase: G8O30_06485, G8O30_13065.
Diglucosyldiacylglycerol <=> Glycerophosphoglycoglycerolipid. Phosphatidylglycerol + Diglucosyldiacylglycerol <=> 1,2-Diacyl-sn-glycerol + Glycerophosphoglycoglycerolipid (R05081, EC 2.7.8.20). Catalysed by lipoteichoic acid synthase: G8O30_07800.
alpha-Kojibiosyldiacylglycerol <=> Glycerophosphoglycoglycerolipid. Phosphatidylglycerol + alpha-Kojibiosyldiacylglycerol <=> 1,2-Diacyl-sn-glycerol + Glycerophosphoglycoglycerolipid (R10849, EC 2.7.8.20). Catalysed by lipoteichoic acid synthase: G8O30_07800.
3-(Methylthio)propanoate <=> 1,2-Dihydroxy-5-(methylthio)pent-1-en-3-one. 1,2-Dihydroxy-5-(methylthio)pent-1-en-3-one + Oxygen <=> 3-(Methylthio)propanoate + Formate + CO (R07363, EC 1.13.11.53). Catalysed by 1,2-dihydroxy-3-keto-5-methylthiopentene dioxygenase: G8O30_03775.
Lactosylceramide <=> Globotriaosylceramide. H2O + Globotriaosylceramide <=> D-Galactose + Lactosylceramide (R05961, EC 3.2.1.22). Catalysed by alpha-galactosidase: G8O30_00395.
CDP-diacylglycerol <=> Phosphatidylglycerophosphate. CDP-diacylglycerol + sn-Glycerol 3-phosphate <=> CMP + Phosphatidylglycerophosphate (R01801, EC 2.7.8.5). Catalysed by CDP-diacylglycerol---glycerol-3-phosphate 3-phosphatidyltransferase: pgsA (G8O30_05240).
Cardiolipin <=> Phosphatidylglycerol. 2 Phosphatidylglycerol <=> Cardiolipin + Glycerol (R07390, EC 2.7.8.-). Catalysed by cardiolipin synthase A/B: cls (G8O30_03450), G8O30_03640, cls (G8O30_12670).
D-Glucose 6-phosphate <=> D-Glucose. ATP + D-Glucose <=> ADP + D-Glucose 6-phosphate (R00299, EC 2.7.1.2). Catalysed by glucokinase: G8O30_07805.
D-Glucose 6-phosphate <=> D-Fructose 6-phosphate (R00771, EC 5.3.1.9). Catalysed by glucose-6-phosphate isomerase: G8O30_10400.
D-Ornithine <=> 5-Amino-2-oxopentanoic acid. D-Ornithine + 2-Oxo acid <=> 5-Amino-2-oxopentanoic acid + D-Amino acid (R02459, EC 2.6.1.21). Catalysed by D-alanine transaminase: dat.
Glutathione <=> Cys-Gly. Glutathione + H2O <=> Cys-Gly + L-Glutamate (R00494, EC 3.4.19.13). Catalysed by gamma-glutamyltranspeptidase / glutathione hydrolase: G8O30_11340.
Cys-Gly <=> Glycine + L-Cysteine. Cys-Gly + H2O <=> L-Cysteine + Glycine (R00899, EC 3.4.11.1). Catalysed by leucyl aminopeptidase: G8O30_10530.
Glutathione <=> (5-L-Glutamyl)-L-amino acid. Glutathione + L-Amino acid <=> Cys-Gly + (5-L-Glutamyl)-L-amino acid (R01262, EC 2.3.2.2). Catalysed by gamma-glutamyltranspeptidase / glutathione hydrolase: G8O30_11340.
R-S-Glutathione <=> R-S-Cysteinylglycine. R-S-Glutathione + H2O <=> R-S-Cysteinylglycine + L-Glutamate (R03916, EC 2.3.2.2). Catalysed by gamma-glutamyltranspeptidase / glutathione hydrolase: G8O30_11340.
R-S-Cysteinylglycine <=> S-Substituted L-cysteine. R-S-Cysteinylglycine + H2O <=> S-Substituted L-cysteine + Glycine (R04951, EC 3.4.11.1). Catalysed by leucyl aminopeptidase: G8O30_10530.
Glutathione disulfide <=> Glutathione. Hydrogen peroxide + 2 Glutathione <=> Glutathione disulfide + 2 H2O (R00274, EC 1.11.1.9). Catalysed by glutathione peroxidase: G8O30_13010.
L-Asparagine <=> L-Aspartate. L-Asparagine + H2O <=> L-Aspartate + Ammonia (R00485, EC 3.5.1.1). Catalysed by L-asparaginase: G8O30_06970.
L-Asparagine <=> L-Aspartate. ATP + L-Aspartate + L-Glutamine + H2O <=> AMP + Diphosphate + L-Asparagine + L-Glutamate (R00578, EC 6.3.5.4). Catalysed by asparagine synthase (glutamine-hydrolysing): asnB (G8O30_03215), asnB (G8O30_10110).
ITP <=> IDP. ITP + H2O <=> IDP + Orthophosphate (R00719, EC 3.6.1.73). Catalysed by inosine/xanthosine triphosphatase: G8O30_09935.
ITP <=> IMP. ITP + H2O <=> IMP + Diphosphate (R00720, EC 3.6.1.66). Catalysed by XTP/dITP diphosphohydrolase: G8O30_09295.
ITP <=> IDP. ATP + IDP <=> ADP + ITP (R00722, EC 2.7.4.6). Catalysed by nucleoside-diphosphate kinase: ndk.
ADP-ribose <=> D-Ribose 5-phosphate. ADP-ribose + H2O <=> AMP + D-Ribose 5-phosphate (R01054, EC 3.6.1.13, 3.6.1.-). Catalysed by ADP-ribose diphosphatase: G8O30_07215.
Butanoylphosphate <=> Butanoyl-CoA. Butanoyl-CoA + Orthophosphate <=> CoA + Butanoylphosphate (R01174, EC 2.3.1.19). Catalysed by phosphate butyryltransferase: yqiS (G8O30_07455).
O-Acetyl-L-homoserine <=> L-Homocysteine. O-Acetyl-L-homoserine + Hydrogen sulfide <=> L-Homocysteine + Acetate (R01287, EC 2.5.1.49). Catalysed by O-acetylhomoserine (thiol)-lyase: G8O30_11270.
2-Oxosuccinamate <=> Oxaloacetate. 2-Oxosuccinamate + H2O <=> Oxaloacetate + Ammonia (R00348, EC 3.5.1.3). Catalysed by omega-amidase: G8O30_03750.
Acyl-[acyl-carrier protein] <=> trans-2,3-Dehydroacyl-[acyl-carrier protein]. Acyl-[acyl-carrier protein] + NADP+ <=> trans-2,3-Dehydroacyl-[acyl-carrier protein] + NADPH + H+ (R01404, EC 1.3.1.10, 1.3.1.104). Catalysed by enoyl-[acyl-carrier protein] reductase I: fabI; enoyl-[acyl-carrier protein] reductase III: fabL.
Cob(I)alamin <=> Cobamide coenzyme. ATP + Cob(I)alamin <=> Triphosphate + Cobamide coenzyme (R01492, EC 2.5.1.17). Catalysed by cob(I)alamin adenosyltransferase: G8O30_00010, G8O30_01835.
Deoxycytidine <=> dCMP. ATP + Deoxycytidine <=> ADP + dCMP (R01666, EC 2.7.1.74). Catalysed by deoxyadenosine/deoxycytidine kinase: G8O30_13770.
Butanoylphosphate <=> Butanoic acid. ATP + Butanoic acid <=> ADP + Butanoylphosphate (R01688, EC 2.7.2.7). Catalysed by butyrate kinase: G8O30_07445.
(R)-S-Lactoylglutathione <=> (R)-Lactate. (R)-S-Lactoylglutathione + H2O <=> Glutathione + (R)-Lactate (R01736, EC 3.1.2.6). Catalysed by hydroxyacylglutathione hydrolase: G8O30_07770, G8O30_15535.
O-Acetyl-L-homoserine <=> L-Homoserine. Acetyl-CoA + L-Homoserine <=> CoA + O-Acetyl-L-homoserine (R01776, EC 2.3.1.31). Catalysed by homoserine O-acetyltransferase/O-succinyltransferase: G8O30_11245.
O-Acetyl-L-homoserine <=> L-Homocysteine. O-Acetyl-L-homoserine + Thiosulfate + Thioredoxin + H+ <=> L-Homocysteine + Sulfite + Thioredoxin disulfide + Acetate (R02026). Catalysed by O-acetylhomoserine (thiol)-lyase: G8O30_11270.
(S)-Lactaldehyde <=> Methylglyoxal. (S)-Lactaldehyde + NADP+ <=> Methylglyoxal + NADPH + H+ (R02260, EC 1.1.1.283). Catalysed by methylglyoxal/glyoxal reductase: G8O30_02115.
Nicotinamide-beta-riboside <=> Nicotinamide. Nicotinamide-beta-riboside + Orthophosphate <=> Nicotinamide + alpha-D-Ribose 1-phosphate (R02294, EC 2.4.2.1). Catalysed by purine-nucleoside phosphorylase: G8O30_07185; purine-nucleoside phosphorylase: deoD.
Nicotinamide D-ribonucleotide <=> NAD+. ATP + Nicotinamide D-ribonucleotide <=> Diphosphate + NAD+ (R00137, EC 2.7.7.18). Catalysed by nicotinate-nucleotide adenylyltransferase: G8O30_08265.
Deoxycytidine <=> Deoxyuridine. Deoxycytidine + H2O <=> Deoxyuridine + Ammonia (R02485, EC 3.5.4.5). Catalysed by cytidine deaminase: G8O30_08075.
Deoxyuridine <=> dUMP. ATP + Deoxyuridine <=> ADP + dUMP (R02099, EC 2.7.1.21). Catalysed by thymidine kinase: G8O30_12540.
Deoxyuridine <=> Uracil. Deoxyuridine + Orthophosphate <=> Uracil + 2-Deoxy-D-ribose 1-phosphate (R02484, EC 2.4.2.2, 2.4.2.1). Catalysed by pyrimidine-nucleoside phosphorylase: G8O30_07180; purine-nucleoside phosphorylase: G8O30_07185; purine-nucleoside phosphorylase: deoD.
(R)-S-Lactoylglutathione <=> Methylglyoxal. (R)-S-Lactoylglutathione <=> Glutathione + Methylglyoxal (R02530, EC 4.4.1.5). Catalysed by lactoylglutathione lyase: G8O30_00525, G8O30_13420.
beta-D-Fructose 6-phosphate <=> alpha-D-Glucose 6-phosphate. alpha-D-Glucose 6-phosphate <=> beta-D-Fructose 6-phosphate (R02740, EC 5.3.1.9). Catalysed by glucose-6-phosphate isomerase: G8O30_10400.
2-Deoxy-D-ribose 1-phosphate <=> 2-Deoxy-D-ribose 5-phosphate (R02749, EC 5.4.2.7). Catalysed by phosphopentomutase: deoB.
2-Deoxy-D-ribose 5-phosphate <=> D-Glyceraldehyde 3-phosphate. 2-Deoxy-D-ribose 5-phosphate <=> D-Glyceraldehyde 3-phosphate + Acetaldehyde (R01066, EC 4.1.2.4). Catalysed by deoxyribose-phosphate aldolase: deoC (G8O30_08140).
3-Oxoacyl-[acyl-carrier protein] <=> (3R)-3-Hydroxyacyl-[acyl-carrier protein]. (3R)-3-Hydroxyacyl-[acyl-carrier protein] + NADP+ <=> 3-Oxoacyl-[acyl-carrier protein] + NADPH + H+ (R02767, EC 1.1.1.100). Catalysed by 3-oxoacyl-[acyl-carrier protein] reductase: fabG, G8O30_05220, G8O30_06295, G8O30_11925.
(3R)-3-Hydroxyacyl-[acyl-carrier protein] <=> trans-2,3-Dehydroacyl-[acyl-carrier protein]. (3R)-3-Hydroxyacyl-[acyl-carrier protein] <=> trans-2,3-Dehydroacyl-[acyl-carrier protein] + H2O (R10208, EC 4.2.1.59). Catalysed by 3-hydroxyacyl-[acyl-carrier-protein] dehydratase: fabZ.
UDP-N-acetylmuramoyl-L-alanine <=> UDP-N-acetylmuramoyl-L-alanyl-D-glutamate. ATP + UDP-N-acetylmuramoyl-L-alanine + D-Glutamate <=> ADP + Orthophosphate + UDP-N-acetylmuramoyl-L-alanyl-D-glutamate (R02783, EC 6.3.2.9). Catalysed by UDP-N-acetylmuramoylalanine--D-glutamate ligase: G8O30_04425.
UDP-N-acetylmuramoyl-L-alanyl-gamma-D-glutamyl-L-lysine <=> UDPMurNAc(oyl-L-Ala-D-gamma-Glu-L-Lys-D-Ala-D-Ala). ATP + UDP-N-acetylmuramoyl-L-alanyl-gamma-D-glutamyl-L-lysine + D-Alanyl-D-alanine <=> ADP + Orthophosphate + UDPMurNAc(oyl-L-Ala-D-gamma-Glu-L-Lys-D-Ala-D-Ala) (R04573, EC 6.3.2.10). Catalysed by UDP-N-acetylmuramoyl-tripeptide--D-alanyl-D-alanine ligase: G8O30_15175.
MurAc(oyl-L-Ala-D-gamma-Glu-L-Lys-D-Ala-D-Ala)-diphospho-undecaprenol <=> Undecaprenyl-diphospho-N-acetylmuramoyl-(N-acetylglucosamine)-L-alanyl-gamma-D-glutamyl-L-lysyl-D-alanyl-D-alanine. MurAc(oyl-L-Ala-D-gamma-Glu-L-Lys-D-Ala-D-Ala)-diphospho-undecaprenol + UDP-N-acetyl-alpha-D-glucosamine <=> Undecaprenyl-diphospho-N-acetylmuramoyl-(N-acetylglucosamine)-L-alanyl-gamma-D-glutamyl-L-lysyl-D-alanyl-D-alanine + UDP (R05662, EC 2.4.1.227). Catalysed by UDP-N-acetylglucosamine--N-acetylmuramyl-(pentapeptide) pyrophosphoryl-undecaprenol N-acetylglucosamine transferase: G8O30_06260.
XTP <=> Xanthosine 5'-phosphate. XTP + H2O <=> Xanthosine 5'-phosphate + Diphosphate (R02720, EC 3.6.1.66). Catalysed by XTP/dITP diphosphohydrolase: G8O30_09295.
Pantetheine <=> Pantetheine 4'-phosphate. ATP + Pantetheine <=> ADP + Pantetheine 4'-phosphate (R02971, EC 2.7.1.33). Catalysed by type III pantothenate kinase: G8O30_14060.
UDP-N-acetylmuramoyl-L-alanine <=> UDP-N-acetylmuramate. ATP + UDP-N-acetylmuramate + L-Alanine <=> ADP + Orthophosphate + UDP-N-acetylmuramoyl-L-alanine (R03193, EC 6.3.2.8). Catalysed by UDP-N-acetylmuramate--alanine ligase: G8O30_09900.
2',3'-Cyclic AMP <=> 3'-AMP. 2',3'-Cyclic AMP + H2O <=> 3'-AMP (R03537, EC 3.1.4.16). Catalysed by 2',3'-cyclic-nucleotide 2'-phosphodiesterase / 3'-nucleotidase: G8O30_03810; 2',3'-cyclic-nucleotide 2'-phosphodiesterase: G8O30_05260.
3'-AMP <=> Adenosine. 3'-AMP + H2O <=> Adenosine + Orthophosphate (R01562, EC 3.1.3.6). Catalysed by 2',3'-cyclic-nucleotide 2'-phosphodiesterase / 3'-nucleotidase: G8O30_03810.
2',3'-Cyclic UMP <=> 3'-UMP. 2',3'-Cyclic UMP + H2O <=> 3'-UMP (R03538, EC 3.1.4.16). Catalysed by 2',3'-cyclic-nucleotide 2'-phosphodiesterase / 3'-nucleotidase: G8O30_03810; 2',3'-cyclic-nucleotide 2'-phosphodiesterase: G8O30_05260.
3'-UMP <=> Uridine. 3'-UMP + H2O <=> Uridine + Orthophosphate (R01877, EC 3.1.3.6). Catalysed by 2',3'-cyclic-nucleotide 2'-phosphodiesterase / 3'-nucleotidase: G8O30_03810.
Carbamate <=> Carbamoyl phosphate. ATP + Carbamate <=> ADP + Carbamoyl phosphate (R01395, EC 6.3.5.5). Catalysed by carbamoyl-phosphate synthase large subunit: carB, G8O30_12160; carbamoyl-phosphate synthase small subunit: carA.
D-Allose 6-phosphate <=> D-Allulose 6-phosphate (R09030, EC 5.3.1.6). Catalysed by ribose 5-phosphate isomerase B: rpiB.
L-Selenocysteine <=> L-Alanine + Hydrogen selenide. L-Selenocysteine + Reduced acceptor <=> Hydrogen selenide + L-Alanine + Acceptor (R03599, EC 4.4.1.16). Catalysed by cysteine desulfurase / selenocysteine lyase: G8O30_10780.
Phylloquinone <=> Phylloquinol. Phylloquinone + NADH + H+ <=> Phylloquinol + NAD+ (R03816, EC 1.6.5.2). Catalysed by NAD(P)H dehydrogenase (quinone): wrbA.
Glutaminyl-tRNA <=> L-Glutamyl-tRNA(Gln). Glutaminyl-tRNA + L-Glutamate + Orthophosphate + ADP <=> L-Glutamyl-tRNA(Gln) + L-Glutamine + ATP + H2O (R03905, EC 6.3.5.7). Catalysed by aspartyl-tRNA(Asn)/glutamyl-tRNA(Gln) amidotransferase subunit A: gatA (G8O30_00185); aspartyl-tRNA(Asn)/glutamyl-tRNA(Gln) amidotransferase subunit B: gatB (G8O30_00190); aspartyl-tRNA(Asn)/glutamyl-tRNA(Gln) amidotransferase subunit C: gatC (G8O30_00180).
L-Glutamyl-tRNA(Gln) <=> L-Glutamate. ATP + L-Glutamate + tRNA(Gln) <=> AMP + Diphosphate + L-Glutamyl-tRNA(Gln) (R03651, EC 6.1.1.24). Catalysed by nondiscriminating glutamyl-tRNA synthetase: G8O30_14250.
2',3'-Cyclic CMP <=> 3'-CMP. 2',3'-Cyclic CMP + H2O <=> 3'-CMP (R03929, EC 3.1.4.16). Catalysed by 2',3'-cyclic-nucleotide 2'-phosphodiesterase / 3'-nucleotidase: G8O30_03810; 2',3'-cyclic-nucleotide 2'-phosphodiesterase: G8O30_05260.
3'-CMP <=> Cytidine. 3'-CMP + H2O <=> Cytidine + Orthophosphate (R02370, EC 3.1.3.6). Catalysed by 2',3'-cyclic-nucleotide 2'-phosphodiesterase / 3'-nucleotidase: G8O30_03810.
alpha-D-Galactosyl-(1->4)-beta-D-galactosyl-(1->4)-beta-D-glucosyl-(1<->1)-ceramide <=> Lactosylceramide. alpha-D-Galactosyl-(1->4)-beta-D-galactosyl-(1->4)-beta-D-glucosyl-(1<->1)-ceramide + H2O <=> D-Galactose + Lactosylceramide (R03618, EC 3.2.1.22). Catalysed by alpha-galactosidase: G8O30_00395.
2-Methylbut-2-enoyl-CoA <=> (S)-2-Methylbutanoyl-CoA. (S)-2-Methylbutanoyl-CoA + Acceptor <=> 2-Methylbut-2-enoyl-CoA + Reduced acceptor (R03172, EC 1.3.8.1). Catalysed by butyryl-CoA dehydrogenase: G8O30_12645.
L-Selenomethionine <=> Selenomethionyl-tRNA(Met). ATP + L-Selenomethionine + tRNA(Met) <=> AMP + Diphosphate + Selenomethionyl-tRNA(Met) (R04773, EC 6.1.1.10). Catalysed by methionyl-tRNA synthetase: metG (G8O30_13890).
2',3'-Cyclic GMP <=> Guanosine 3'-phosphate. 2',3'-Cyclic GMP + H2O <=> Guanosine 3'-phosphate (R05135, EC 3.1.4.16). Catalysed by 2',3'-cyclic-nucleotide 2'-phosphodiesterase / 3'-nucleotidase: G8O30_03810; 2',3'-cyclic-nucleotide 2'-phosphodiesterase: G8O30_05260.
Guanosine 3'-phosphate <=> Guanosine. Guanosine 3'-phosphate + H2O <=> Guanosine + Orthophosphate (R02148, EC 3.1.3.6). Catalysed by 2',3'-cyclic-nucleotide 2'-phosphodiesterase / 3'-nucleotidase: G8O30_03810.
Chloroacetic acid <=> Glycolate. Chloroacetic acid + H2O <=> Glycolate + Hydrochloric acid (R05287, EC 3.8.1.2). Catalysed by 2-haloacid dehalogenase: G8O30_13110.
(R)-Lipoate <=> Lipoyl-AMP. ATP + (R)-Lipoate <=> Diphosphate + Lipoyl-AMP (R07770, EC 6.3.1.20). Catalysed by lipoate---protein ligase: G8O30_03085.
scyllo-Inositol <=> 2,4,6/3,5-Pentahydroxycyclohexanone. scyllo-Inositol + NADP+ <=> 2,4,6/3,5-Pentahydroxycyclohexanone + NADPH + H+ (R09954, EC 1.1.1.-). Catalysed by scyllo-inositol 2-dehydrogenase (NADP+): G8O30_03615.
Linamarin <=> Acetone cyanohydrin. Linamarin + H2O <=> Acetone cyanohydrin + beta-D-Glucose (R10040, EC 3.2.1.21). Catalysed by beta-glucosidase: G8O30_01150.
Maltose 6'-phosphate <=> Maltose. Maltose 6'-phosphate + H2O <=> Maltose + Orthophosphate (R10486, EC 3.1.3.90). Catalysed by maltose 6'-phosphate phosphatase: G8O30_12930.
(S)-2-Aminobutanoate <=> 2-Oxobutanoate. (S)-2-Aminobutanoate + 2-Oxoglutarate <=> 2-Oxobutanoate + L-Glutamate (R10991, EC 2.6.1.42). Catalysed by branched-chain amino acid aminotransferase: G8O30_12910.
(R)-Lipoate <=> Enzyme N6-(lipoyl)lysine. ATP + (R)-Lipoate + [Lipoyl-carrier protein]-L-lysine <=> Protein N6-(lipoyl)lysine + AMP + Diphosphate (R11143, EC 6.3.1.20). Catalysed by lipoate---protein ligase: G8O30_03085.
Dextran <=> Isomaltose (R11309, EC 3.2.1.11). Catalysed by dextranase: G8O30_01195.
Isomaltose <=> D-Glucose. Isomaltose + H2O <=> alpha-D-Glucose + D-Glucose (R01718, EC 3.2.1.10). Catalysed by oligo-1,6-glucosidase: G8O30_02150.
Acyl-[acyl-carrier protein] <=> Acyl phosphate. Acyl-[acyl-carrier protein] + Orthophosphate <=> Acyl phosphate + Acyl-carrier protein (R12240, EC 2.3.1.274). Catalysed by phosphate acyltransferase: plsX (G8O30_04710).
(R)-Lipoate <=> Lipoylprotein. ATP + (R)-Lipoate + Glycine cleavage system H <=> Lipoylprotein + AMP + Diphosphate (R12433, EC 6.3.1.20). Catalysed by lipoate---protein ligase: G8O30_03085.
Dihydrolipoate <=> Dihydrolipoyl-AMP. ATP + Dihydrolipoate <=> Dihydrolipoyl-AMP + Diphosphate (R12434). Catalysed by lipoate---protein ligase: G8O30_03085.
Daidzin <=> Daidzein. Daidzin + H2O <=> Daidzein + beta-D-Glucose (R13051, EC 3.2.1.21). Catalysed by beta-glucosidase: G8O30_01150.
Acyl-[acyl-carrier protein] + Malonyl-[acyl-carrier protein] <=> 3-Oxoacyl-[acyl-carrier protein] + CO2 + Acyl-carrier protein (R02768, EC 2.3.1.179). Catalysed by 3-oxoacyl-[acyl-carrier-protein] synthase II: fabF.

## Other genes on the map
atpB (G8O30_12445): F0F1 ATP synthase subunit A [K02108]
atpF (G8O30_12435): F0F1 ATP synthase subunit B [K02109]
G8O30_08975: F0F1 ATP synthase subunit C [K02110]
atpE (G8O30_12440): F0F1 ATP synthase subunit C [K02110]
G8O30_12425: F0F1 ATP synthase subunit alpha [K02111; EC 7.1.2.2, 7.2.2.1]
atpD (G8O30_12415): F0F1 ATP synthase subunit beta [K02112; EC 7.1.2.2, 7.2.2.1]
G8O30_12430: F0F1 ATP synthase subunit delta [K02113]
G8O30_12410: F0F1 ATP synthase subunit epsilon [K02114]
G8O30_12420: F0F1 ATP synthase subunit gamma [K02115]
ctaD (G8O30_04215): cytochrome c oxidase subunit I [K02274; EC 7.1.1.9]
coxB (G8O30_04210): cytochrome c oxidase subunit II [K02275; EC 7.1.1.9]
G8O30_04220: cytochrome (ubi)quinol oxidase subunit III [K02276; EC 7.1.1.9]
ctaF (G8O30_04225): cytochrome c oxidase subunit IVB [K02277; EC 7.1.1.9]
G8O30_09835: penicillin-binding protein [K03693]
G8O30_10560: NAD(P)/FAD-dependent oxidoreductase [K03885; EC 1.6.5.9]
G8O30_10660: NAD(P)/FAD-dependent oxidoreductase [K03885; EC 1.6.5.9]
G8O30_06795: ubiquinol-cytochrome c reductase iron-sulfur subunit [K03886; EC 7.1.1.8]
G8O30_06790: cytochrome b6 [K03887; EC 7.1.1.8]
G8O30_06785: cytochrome C oxidase Cbb3 [K03888; EC 7.1.1.8]
G8O30_06670: PBP1A family penicillin-binding protein [K05366; EC 2.4.99.28, 3.4.16.4]
G8O30_07085: D-alanyl-D-alanine carboxypeptidase [K07258; EC 3.4.16.4]
G8O30_07175: D-alanyl-D-alanine carboxypeptidase [K07258; EC 3.4.16.4]
G8O30_13745: D-alanyl-D-alanine carboxypeptidase [K07258; EC 3.4.16.4]
G8O30_06330: M15 family metallopeptidase [K07260; EC 3.4.17.14]
G8O30_04410: stage V sporulation protein D [K08384]
G8O30_04405: penicillin-binding protein [K08724]
crtI (G8O30_05935): phytoene desaturase [K10210; EC 1.14.99.44]
G8O30_02760: PBP1A family penicillin-binding protein [K12555; EC 2.4.99.28, 3.4.16.4]
G8O30_10460: penicillin-binding protein [K18770; EC 2.4.99.28, 3.4.16.4]
G8O30_12705: PBP1A family penicillin-binding protein [K21464; EC 2.4.99.28, 3.4.16.4]
G8O30_07890: penicillin-binding protein 2 [K21465]
G8O30_14695: penicillin-binding protein 2 [K21465]

This pathway is Metabolic pathways - Mangrovibacillus cuniculi.
KEGG pathway mcui01100

## Modules complete in this genome
Cysteine biosynthesis, serine => cysteine (M00021)
Shikimate pathway, phosphoenolpyruvate + erythrose-4P => chorismate (M00022)
Tryptophan biosynthesis, chorismate => tryptophan (M00023)
Riboflavin biosynthesis, plants and bacteria, GTP => riboflavin/FMN/FAD (M00125)
Tetrahydrofolate biosynthesis, GTP => THF (M00126)
C10-C20 isoprenoid biosynthesis, bacteria (M00364)
Histidine biosynthesis, PRPP => histidine (M00026)
De novo purine biosynthesis, PRPP + glutamine => IMP (M00048)
Adenine ribonucleotide biosynthesis, IMP => ADP,ATP (M00049)
Guanine ribonucleotide biosynthesis, IMP => GDP,GTP (M00050)
Pyrimidine ribonucleotide biosynthesis, UMP => UDP/UTP,CDP/CTP (M00052)
Deoxyribonucleotide biosynthesis, ADP/GDP/CDP/UDP => dATP/dGTP/dCTP/dUTP (M00053)
Methionine salvage pathway (M00034)
beta-Oxidation, acyl-CoA synthesis (M00086)
Polyamine biosynthesis, arginine => agmatine => putrescine => spermidine (M00133)
C1-unit interconversion, prokaryotes (M00140)
Citrate cycle, first carbon oxidation, oxaloacetate => 2-oxoglutarate (M00010)
Citrate cycle, second carbon oxidation, 2-oxoglutarate => oxaloacetate (M00011)
Glycolysis, core module involving three-carbon compounds (M00002)
Gluconeogenesis, oxaloacetate => fructose-6P (M00003)
PRPP biosynthesis, ribose-5P => PRPP (M00005)
Glycolysis (Embden-Meyerhof pathway), glucose => pyruvate (M00001)
NAD biosynthesis, aspartate => quinolinate => NAD (M00115)
Menaquinone biosynthesis, chorismate (+ polyprenyl-PP) => menaquinol (M00116)
Pantothenate biosynthesis, valine/L-aspartate => pantothenate (M00119)
Pentose phosphate pathway, non-oxidative phase, fructose-6P => ribose-5P (M00007)
Citrate cycle (TCA cycle, Krebs cycle) (M00009)
Proline biosynthesis, glutamate => proline (M00015)
Threonine biosynthesis, aspartate => homoserine => threonine (M00018)
Coenzyme A biosynthesis, pantothenate => CoA (M00120)
Cytochrome bc1 complex respiratory unit (M00151)
Cytochrome c oxidase, prokaryotes (M00155)
UDP-Glc biosynthesis, Glc => UDP-Glc (M00549)
Glycine cleavage system (M00621)
Cytochrome aa3-600 menaquinol oxidase (M00416)
UDP-Gal biosynthesis, Gal => UDP-Gal (M00554)
F-type ATPase, prokaryotes and chloroplasts (M00157)
Phosphate acetyltransferase-acetate kinase pathway, acetyl-CoA => acetate (M00579)
Fatty acid biosynthesis, initiation (M00082)
Fatty acid biosynthesis, elongation (M00083)
Pyruvate oxidation, pyruvate => acetyl-CoA (M00307)
Cysteine biosynthesis, methionine => cysteine (M00609)
Phosphatidylethanolamine (PE) biosynthesis, PA => PS => PE (M00093)
Glycogen biosynthesis, glucose-1P => glycogen/starch (M00854)
Proline degradation, proline => glutamate (M00970)
Proline metabolism (M00972)
Heme biosynthesis, bacteria, glutamyl-tRNA => coproporphyrin III => heme (M00926)
UDP-GlcNAc biosynthesis, prokaryotes, Fru-6P => UDP-GlcNAc (M00909)
Pyridoxal phosphate biosynthesis, R5P + glyceraldehyde-3P + glutamine => pyridoxal-P (M00916)
Thiamine salvage pathway, HMP/HET => TMP (M00899)
UDP-MurNAc biosynthesis, Fru-6P => UDP-MurNAc (M00995)
PreQ1 biosynthesis, GTP => 7-Aminomethyl-7-deazaguanine (M00988)
